One subsystem of Generated from BioCyc Pathway/Genome Database (SystemsBioinformatics/pub-data), a genome-scale metabolic model of Lactiplantibacillus plantarum WCFS1: 9 reactions and 1 gene.

1. TRE6PHYDRO-RXN-TREHALOSE-6P/WATER//GLC-6-P/GLC.32., EC 3.2.1.93
   alpha,alpha-trehalose 6-phosphate + H2O → beta-D-glucopyranose + beta-D-glucose 6-phosphate  (CCO-CYTOSOL)
   Genes: lp_0263
   Note: BIOCYC: TRE6PHYDRO-RXN

2. TRE6PHYDRO-RXN-TREHALOSE-6P/WATER//GLC-6-P/ALPHA-GLUCOSE.42., EC 3.2.1.93
   alpha,alpha-trehalose 6-phosphate + H2O → alpha-D-glucopyranose + beta-D-glucose 6-phosphate  (CCO-CYTOSOL)
   Genes: lp_0263
   Note: BIOCYC: TRE6PHYDRO-RXN

3. TRE6PHYDRO-RXN-TREHALOSE-6P/WATER//GLC-6-P/Glucopyranose.42., EC 3.2.1.93
   alpha,alpha-trehalose 6-phosphate + H2O → D-glucopyranose + beta-D-glucose 6-phosphate  (CCO-CYTOSOL)
   Genes: lp_0263
   Note: BIOCYC: TRE6PHYDRO-RXN

4. TRE6PHYDRO-RXN-TREHALOSE-6P/WATER//ALPHA-GLC-6-P/GLC.38., EC 3.2.1.93
   alpha,alpha-trehalose 6-phosphate + H2O → beta-D-glucopyranose + alpha-D-glucose 6-phosphate  (CCO-CYTOSOL)
   Genes: lp_0263
   Note: BIOCYC: TRE6PHYDRO-RXN

5. TRE6PHYDRO-RXN-TREHALOSE-6P/WATER//ALPHA-GLC-6-P/ALPHA-GLUCOSE.48., EC 3.2.1.93
   alpha,alpha-trehalose 6-phosphate + H2O → alpha-D-glucopyranose + alpha-D-glucose 6-phosphate  (CCO-CYTOSOL)
   Genes: lp_0263
   Note: BIOCYC: TRE6PHYDRO-RXN

6. TRE6PHYDRO-RXN-TREHALOSE-6P/WATER//ALPHA-GLC-6-P/Glucopyranose.48., EC 3.2.1.93
   alpha,alpha-trehalose 6-phosphate + H2O → D-glucopyranose + alpha-D-glucose 6-phosphate  (CCO-CYTOSOL)
   Genes: lp_0263
   Note: BIOCYC: TRE6PHYDRO-RXN

7. TRE6PHYDRO-RXN-TREHALOSE-6P/WATER//D-glucopyranose-6-phosphate/GLC.52., EC 3.2.1.93
   alpha,alpha-trehalose 6-phosphate + H2O → D-glucopyranose 6-phosphate + beta-D-glucopyranose  (CCO-CYTOSOL)
   Genes: lp_0263
   Note: BIOCYC: TRE6PHYDRO-RXN

8. TRE6PHYDRO-RXN-TREHALOSE-6P/WATER//D-glucopyranose-6-phosphate/ALPHA-GLUCOSE.62., EC 3.2.1.93
   alpha,alpha-trehalose 6-phosphate + H2O → alpha-D-glucopyranose + D-glucopyranose 6-phosphate  (CCO-CYTOSOL)
   Genes: lp_0263
   Note: BIOCYC: TRE6PHYDRO-RXN

9. alpha,alpha-Trehalose-6-phosphate phosphoglucohydrolase, EC 3.2.1.93
   alpha,alpha-trehalose 6-phosphate + H2O → D-glucopyranose + D-glucopyranose 6-phosphate  (CCO-CYTOSOL)
   Genes: lp_0263
   Note: BIOCYC: TRE6PHYDRO-RXN

Subsystem: trehalose degradation I (low osmolarity)